pyruvate fermentation to ethanol I in an organism or community that the file does not name
Subsystem of F_prausnitzii_A2165 (cumbof/muODE), a genome-scale metabolic model of an organism or community that the file does not name. It holds 20 reactions and 3 genes.

1. Acetyl-CoA:formate C-acetyltransferase (rxn00157_c0), EC 2.3.1.54
   Pyruvate + CoA -> Acetyl-CoA + Formate  (cytosol)
   Genes: CP022479_1_2285

2. Ethanol:NAD+ oxidoreductase (rxn00543_c0), EC 1.1.1.1
   NAD + Ethanol <-> H+ + NADH + Acetaldehyde  (cytosol)
   Genes: CP022479_1_1990 or CP022479_1_856

3. Glycerol:NAD+ oxidoreductase (rxn00763_c0), EC 1.1.1.1
   NAD + Glycerol <-> H+ + NADH + D-Glyceraldehyde  (cytosol)
   Genes: CP022479_1_1990 or CP022479_1_856

4. Retinol:NAD+ oxidoreductase (rxn01530_c0), EC 1.1.1.1
   NAD + Retinol <-> H+ + NADH + Retinal  (cytosol)
   Genes: CP022479_1_1990 or CP022479_1_856

5. (R)-Mevalonate:NAD+ oxidoreductase (rxn01608_c0), EC 1.1.1.1
   NADH + Mevaldate -> NAD + Mevalonic acid  (cytosol)
   Genes: CP022479_1_1990 or CP022479_1_856

6. Propane-1,3-diol:NAD+ 1-oxidoreductase (rxn01710_c0), EC 1.1.1.1
   H+ + NADH + Propanal <-> NAD + Optal  (cytosol)
   Genes: CP022479_1_1990 or CP022479_1_856

7. Phenylethylalcohol:NAD+ oxidoreductase (rxn01902_c0), EC 1.1.1.1
   NAD + 2-phenylethanol <-> H+ + NADH + alpha-Tolualdehyde  (cytosol)
   Genes: CP022479_1_1990 or CP022479_1_856

8. 4-Hydroxyphenylethanol:NAD+ oxidoreductase (rxn02996_c0), EC 1.1.1.1
   NAD + Tyrosol <-> H+ + NADH + 4-Hydroxyphenylacetaldehyde  (cytosol)
   Genes: CP022479_1_1990 or CP022479_1_856

9. rxn03282 (rxn03282_c0), EC 1.1.1.1
   NAD + 5beta-Cholestane-3alpha,7alpha,26-triol <-> H+ + NADH + 3alpha,7alpha-Dihydroxy-5beta-cholestan-26-al  (cytosol)
   Genes: CP022479_1_1990 or CP022479_1_856

10. 3,4-Dihydroxyphenylethyleneglycol:NAD+ oxidoreductase (rxn03333_c0), EC 1.1.1.1
   NAD + 3,4-Dihydroxyphenylethyleneglycol <-> H+ + NADH + 3,4-Dihydroxymandelaldehyde  (cytosol)
   Genes: CP022479_1_1990 or CP022479_1_856

11. 3-Methylbutanol:NAD(P) oxidoreductase (rxn03955_c0), EC 1.1.1.1
   NAD + Isoamyl alcohol <-> H+ + NADH + 3-Methylbutanal  (cytosol)
   Genes: CP022479_1_1990 or CP022479_1_856

12. 1-hydroxymethylnaphthalene:NAD+ oxidoreductase (rxn04726_c0), EC 1.1.1.1
   NAD + 1-Naphthalenemethanol <-> H+ + NADH + 1-Naphthaldehyde  (cytosol)
   Genes: CP022479_1_1990 or CP022479_1_856

13. (2-naphthyl)methanol:NAD+ oxidoreductase (rxn04736_c0), EC 1.1.1.1
   NAD + (2-Naphthyl)methanol <-> H+ + NADH + 2-Naphthaldehyde  (cytosol)
   Genes: CP022479_1_1990 or CP022479_1_856

14. propanoyl-CoA:formate C-propanoyltransferase (rxn04794_c0), EC 2.3.1.-, 2.3.1.54
   CoA + 2-Oxobutyrate -> Formate + Propionyl-CoA  (cytosol)
   Genes: CP022479_1_2285

15. Trichloroethanol:NAD+ oxidoreductase (rxn04908_c0), EC 1.1.1.1
   H+ + NADH + Chloral hydrate -> H2O + NAD + Trichloroethanol  (cytosol)
   Genes: CP022479_1_1990 or CP022479_1_856

16. alcophosphamide:NAD+ oxidoreductase (rxn11809_c0), EC 1.1.1.1
   H+ + NADH + Aldophosphamide <-> NAD + Alcophosphamide  (cytosol)
   Genes: CP022479_1_1990 or CP022479_1_856

17. 2-phenyl-1,3-propanediol monocarbamate:NAD+ oxidoreductase (rxn11834_c0), EC 1.1.1.1
   NAD + 2-Phenyl-1,3-propanediol monocarbamate <-> H+ + NADH + 3-Carbamoyl-2-phenylpropionaldehyde  (cytosol)
   Genes: CP022479_1_1990 or CP022479_1_856

18. 4-hydroxy-5-phenyltetrahydro-1,3-oxazin-2-one:NAD+ oxidoreductase (rxn11838_c0), EC 1.1.1.1
   NAD + 4-Hydroxy-5-phenyltetrahydro-1,3-oxazin-2-one <-> H+ + NADH + 5-Phenyl-1,3-oxazinane-2,4-dione  (cytosol)
   Genes: CP022479_1_1990 or CP022479_1_856

19. trans-3-Chloro-2-propene-1-ol:NAD+ oxidoreductase (rxn14054_c0), EC 1.1.1.1
   NAD + trans-3-Chloro-2-propene-1-ol <-> H+ + NADH + 3-Chloroallyl aldehyde  (cytosol)
   Genes: CP022479_1_1990 or CP022479_1_856

20. cis-3-Chloro-2-propene-1-ol:NAD+ oxidoreductase (rxn14089_c0), EC 1.1.1.1
   NAD + cis-3-Chloro-2-propene-1-ol <-> H+ + NADH + cis-3-Chloroallyl aldehyde  (cytosol)
   Genes: CP022479_1_1990 or CP022479_1_856

Genes: CP022479_1_2285, CP022479_1_1990, CP022479_1_856